One subsystem of Path2Models BMID000000140843, a genome-scale metabolic model of Staphylococcus aureus (strain JH1): 15 reactions and 14 genes.
The model assigns no subsystems; reactions are grouped by the KEGG pathway of their KEGG reaction, so a group may be only a fragment of its pathway. Arrows are two-way because the pipeline did not curate directions.

1. acetyl-CoA:acetoacetyl-CoA C-acetyltransferase (thioester-hydrolysing, carboxymethyl-forming), EC 2.3.3.10, 4.1.3.5
   H(+) + CoA + (3S)-3-hydroxy-3-methylglutaryl-CoA(5-) ⇌ acetoacetyl-CoA(4-) + H2O + acetyl-CoA(4-)  (intracellular)
   Genes: SaurJH1_2622

2. Acetyl-CoA:acetyl-CoA C-acetyltransferase, EC 2.3.1.16, 2.3.1.9
   CoA + acetoacetyl-CoA(4-) ⇌ 2 acetyl-CoA(4-)  (intracellular)
   Genes: SaurJH1_0412 or SaurJH1_0613

3. ATP:4-(Cytidine 5'-diphospho)-2-C-methyl-D-erythritol 2-phosphotransferase, EC 2.7.1.148
   H(+) + 4-CDP-2-C-methyl-D-erythritol 2-phosphate + ADP ⇌ 4-CDP-2-C-methyl-D-erythritol(2-) + ATP  (intracellular)
   Genes: SaurJH1_0529

4. CTP: 2-C-Methyl-D-erythritol 4-phosphate cytidylyltransferase, EC 2.7.7.60
   H(+) + diphosphate(3-) + 4-CDP-2-C-methyl-D-erythritol(2-) ⇌ H(+) + 2-C-methyl-D-erythritol 4-phosphate(2-) + CTP(3-)  (intracellular)
   Genes: SaurJH1_0242 or SaurJH1_0246

5. (R)-Mevalonate:NAD+ oxidoreductase (CoA-acetylating), EC 1.1.1.88
   2 H(+) + 2 NADH(2-) + (3S)-3-hydroxy-3-methylglutaryl-CoA(5-) ⇌ CoA + (R)-mevalonate + 2 NAD(+)  (intracellular)
   Genes: SaurJH1_2621

6. ATP:(R)-mevalonate 5-phosphotransferase, EC 2.7.1.36
   H(+) + (R)-5-phosphonatomevalonate(3-) + ADP ⇌ ATP + (R)-mevalonate  (intracellular)
   Genes: SaurJH1_0628

7. (R)-Mevalonate:NADP+ oxidoreductase (CoA acylating), EC 1.1.1.34
   2 H(+) + (3S)-3-hydroxy-3-methylglutaryl-CoA(5-) + 2 NADPH ⇌ CoA + (R)-mevalonate + 2 NADP(+)  (intracellular)
   Genes: SaurJH1_2621

8. Isopentenyl-diphosphate delta3-delta2-isomerase, EC 5.3.3.2
   Dimethylallyl diphosphate ⇌ Isopentenyl diphosphate  (intracellular)
   Genes: SaurJH1_2416

9. ATP:(R)-5-diphosphomevalonate carboxy-lyase (adding ATP; isopentenyl-diphosphate-forming), EC 4.1.1.33
   H(+) + CO(2) + ADP + Isopentenyl diphosphate + phosphate ⇌ ATP + (R)-Mevalonate-5-diphosphate  (intracellular)
   Genes: SaurJH1_0629

10. ATP:(R)-5-phosphomevalonate phosphotransferase, EC 2.7.4.2
   (R)-Mevalonate-5-diphosphate + ADP ⇌ H(+) + ATP + (R)-5-phosphonatomevalonate(3-)  (intracellular)
   Genes: SaurJH1_0630

11. GPPSYN-RXN, EC 2.5.1.1, 2.5.1.10, 2.5.1.29
   Dimethylallyl diphosphate + Isopentenyl diphosphate ⇌ Geranyl diphosphate + diphosphate(3-)  (intracellular)
   Genes: SaurJH1_1613

12. Geranyl-diphosphate:isopentenyl-diphosphate geranyltrans-transferase, EC 2.5.1.1, 2.5.1.10, 2.5.1.29
   Geranyl diphosphate + Isopentenyl diphosphate ⇌ diphosphate(3-) + Farnesyl diphosphate  (intracellular)
   Genes: SaurJH1_1613

13. (2E,6E)-farnesyl-diphosphate:isopentenyl-diphosphate cistransferase (adding 8 isopentenyl units), EC 2.5.1.31
   Farnesyl diphosphate + 8 Isopentenyl diphosphate ⇌ 8 diphosphate(3-) + Undecaprenyl diphosphate  (intracellular)
   Genes: SaurJH1_1346

14. trans,trans-Farnesyl-diphosphate:isopentenyl-diphosphate farnesyltranstransferase, EC 2.5.1.29
   Farnesyl diphosphate + Isopentenyl diphosphate ⇌ diphosphate(3-) + Geranylgeranyl diphosphate  (intracellular)
   Genes: SaurJH1_1613

15. (2E,6E)-farnesyl-diphosphate:isopentenyl-diphosphate farnesyltranstransferase (adding 4 isopentenyl units), EC 2.5.1.30
   Farnesyl diphosphate + 4 Isopentenyl diphosphate ⇌ 4 diphosphate(3-) + all-trans-Heptaprenyl diphosphate  (intracellular)
   Genes: SaurJH1_1557

Subsystem: Terpenoid backbone biosynthesis